A KEGG organism pathway
Organism: Bacillus subtilis subsp. spizizenii W23 (Prokaryotes > Bacteria > Bacilli > Bacillus)
Projected from a reference pathway through KEGG orthologs, so not all of it need apply to this organism.

Reaction sequence 1:
(1) L-Methionine => S-Adenosyl-L-methionine. Orthophosphate + Diphosphate + S-Adenosyl-L-methionine <=> ATP + L-Methionine + H2O (R00177, EC 2.5.1.6). Catalysed by S-adenosylmethionine synthetase: metK (BSUW23_14815).
(2) S-Adenosyl-L-methionine => S-Adenosylmethioninamine. S-Adenosyl-L-methionine + H+ <=> S-Adenosylmethioninamine + CO2 (R00178, EC 4.1.1.50). Catalysed by S-adenosylmethionine decarboxylase: speD (BSUW23_14100).
(3) S-Adenosylmethioninamine => 5'-Methylthioadenosine. S-Adenosylmethioninamine + Putrescine <=> 5'-Methylthioadenosine + Spermidine (R01920, EC 2.5.1.16). Catalysed by spermidine synthase: speE (BSUW23_18520).
(4) 5'-Methylthioadenosine => 5-Methylthio-D-ribose. 5'-Methylthioadenosine + H2O <=> Adenine + 5-Methylthio-D-ribose (R01401, EC 3.2.2.9). Catalysed by adenosylhomocysteine nucleosidase: mtnN (BSUW23_13190).
(5) 5-Methylthio-D-ribose => S-Methyl-5-thio-D-ribose 1-phosphate. ATP + 5-Methylthio-D-ribose <=> ADP + S-Methyl-5-thio-D-ribose 1-phosphate (R04143, EC 2.7.1.100). Catalysed by 5-methylthioribose kinase: mtnK (BSUW23_06965).
* Alternative to steps 4-5: 5'-Methylthioadenosine => S-Methyl-5-thio-D-ribose 1-phosphate. 5'-Methylthioadenosine + Orthophosphate <=> Adenine + S-Methyl-5-thio-D-ribose 1-phosphate (R01402, EC 2.4.2.28). Catalysed by purine-nucleoside/S-methyl-5'-thioadenosine phosphorylase / adenosine deaminase: ylmD (BSUW23_07915).
(6) S-Methyl-5-thio-D-ribose 1-phosphate <=> S-Methyl-5-thio-D-ribulose 1-phosphate (R04420, EC 5.3.1.23). Catalysed by methylthioribose-1-phosphate isomerase: mtnA (BSUW23_06960).
(7) S-Methyl-5-thio-D-ribulose 1-phosphate => 2,3-Diketo-5-methylthiopentyl-1-phosphate. S-Methyl-5-thio-D-ribulose 1-phosphate <=> 2,3-Diketo-5-methylthiopentyl-1-phosphate + H2O (R07392, EC 4.2.1.109). Catalysed by methylthioribulose-1-phosphate dehydratase: mtnB (BSUW23_06990).
(8) 2,3-Diketo-5-methylthiopentyl-1-phosphate <=> 2-Hydroxy-3-keto-5-methylthiopentenyl-1-phosphate (R07393, EC 5.3.2.5). Catalysed by 2,3-diketo-5-methylthiopentyl-1-phosphate enolase: mtnW (BSUW23_06980).
(9) 2-Hydroxy-3-keto-5-methylthiopentenyl-1-phosphate => 1,2-Dihydroxy-5-(methylthio)pent-1-en-3-one. 2-Hydroxy-3-keto-5-methylthiopentenyl-1-phosphate + H2O <=> 1,2-Dihydroxy-5-(methylthio)pent-1-en-3-one + Orthophosphate (R07394, EC 3.1.3.87). Catalysed by 2-hydroxy-3-keto-5-methylthiopentenyl-1-phosphate phosphatase: mtnX (BSUW23_06985).
(10) 1,2-Dihydroxy-5-(methylthio)pent-1-en-3-one => 4-Methylthio-2-oxobutanoic acid. 1,2-Dihydroxy-5-(methylthio)pent-1-en-3-one + Oxygen <=> 4-Methylthio-2-oxobutanoic acid + Formate (R07364, EC 1.13.11.54). Catalysed by 1,2-dihydroxy-3-keto-5-methylthiopentene dioxygenase: mtnD (BSUW23_06995).
(11) 4-Methylthio-2-oxobutanoic acid <=> L-Methionine. L-Glutamine + 4-Methylthio-2-oxobutanoic acid <=> 2-Oxoglutaramate + L-Methionine (R12507, EC 2.6.1.117). Catalysed by L-glutamine---4-(methylsulfanyl)-2-oxobutanoate aminotransferase: mtnE (BSUW23_06975).

Reaction sequence 2 (genes listed for only part of it):
(1) L-Aspartate => 4-Phospho-L-aspartate. ATP + L-Aspartate <=> ADP + 4-Phospho-L-aspartate (R00480, EC 2.7.2.4). Catalysed by aspartate kinase: yclM (BSUW23_01960), lysC (BSUW23_13815), dapG (BSUW23_08630).
(2) 4-Phospho-L-aspartate => L-Aspartate 4-semialdehyde. L-Aspartate 4-semialdehyde + Orthophosphate + NADP+ <=> 4-Phospho-L-aspartate + NADPH + H+ (R02291, EC 1.2.1.11). Catalysed by aspartate-semialdehyde dehydrogenase: asd (BSUW23_08625).
(3) L-Aspartate 4-semialdehyde <=> L-Homoserine. L-Homoserine + NAD+ <=> L-Aspartate 4-semialdehyde + NADH + H+ (R01773, EC 1.1.1.3). Catalysed by homoserine dehydrogenase: hom (BSUW23_15730). Alternatively: L-Homoserine + NADP+ <=> L-Aspartate 4-semialdehyde + NADPH + H+ (R01775, EC 1.1.1.3). Catalysed by homoserine dehydrogenase: hom.
(4) L-Homoserine <=> O-Succinyl-L-homoserine. Succinyl-CoA + L-Homoserine <=> CoA + O-Succinyl-L-homoserine (R01777, EC 2.3.1.46). Catalysed by homoserine O-succinyltransferase/O-acetyltransferase: metA (BSUW23_10725).
(5) O-Succinyl-L-homoserine => L-Cystathionine. O-Succinyl-L-homoserine + L-Cysteine <=> L-Cystathionine + Succinate (R03260, EC 2.5.1.48). Catalysed by cystathionine gamma-synthase: metI (BSUW23_06010).
(6) From the product of step 3: L-Homoserine => O-Phospho-L-homoserine. ATP + L-Homoserine <=> ADP + O-Phospho-L-homoserine (R01771, EC 2.7.1.39). Catalysed by homoserine kinase: thrB (BSUW23_15720).
(7) O-Phospho-L-homoserine => L-Cystathionine. Reaction R13363. No gene is listed for this step.
(8) L-Cystathionine => L-Homocysteine. L-Cystathionine + H2O <=> L-Homocysteine + Ammonia + Pyruvate (R01286, EC 4.4.1.13). Catalysed by cysteine-S-conjugate beta-lyase: metC (BSUW23_06015); cysteine-S-conjugate beta-lyase: patB (BSUW23_15300).
(9) L-Homocysteine => L-Methionine. 5-Methyltetrahydrofolate + L-Homocysteine <=> Tetrahydrofolate + L-Methionine (R00946, EC 2.1.1.13). Catalysed by methionine synthase / methylenetetrahydrofolate reductase (NADH): yitJ (BSUW23_05580). Alternatively: 5-Methyltetrahydropteroyltri-L-glutamate + L-Homocysteine <=> Tetrahydropteroyltri-L-glutamate + L-Methionine (R04405, EC 2.1.1.14). Catalysed by 5-methyltetrahydropteroyltriglutamate--homocysteine methyltransferase: metE (BSUW23_06760).

Reaction sequence 3:
(1) L-Methionine => S-Adenosyl-L-methionine. Reaction R00177 (metK), as in step 1 of reaction sequence 1.
(2) S-Adenosyl-L-methionine <=> S-Adenosyl-L-homocysteine (R10404, EC 2.1.1.-). Catalysed by putative AdoMet-dependent methyltransferase: yrrT (BSUW23_13195).
(3) S-Adenosyl-L-homocysteine => S-Ribosyl-L-homocysteine. S-Adenosyl-L-homocysteine + H2O <=> S-Ribosyl-L-homocysteine + Adenine (R00194, EC 3.2.2.9). Catalysed by adenosylhomocysteine nucleosidase: mtnN.
(4) S-Ribosyl-L-homocysteine => L-Homocysteine. S-Ribosyl-L-homocysteine <=> (S)-4,5-Dihydroxypentane-2,3-dione + L-Homocysteine (R01291, EC 4.4.1.21). Catalysed by S-ribosylhomocysteine lyase: luxS (BSUW23_14885).
(5) L-Homocysteine => L-Cystathionine. O-Acetyl-L-serine + L-Homocysteine <=> L-Cystathionine + Acetate (R10305, EC 2.5.1.134). Catalysed by cystathionine beta-synthase (O-acetyl-L-serine): mccA (BSUW23_13185).
(6) L-Cystathionine <=> L-Cysteine. L-Cystathionine + H2O <=> L-Cysteine + Ammonia + 2-Oxobutanoate (R01001, EC 4.4.1.1). Catalysed by cystathionine gamma-lyase / homocysteine desulfhydrase: mccB (BSUW23_13180).

Reaction sequence 4:
(1) L-Serine <=> O-Acetyl-L-serine. L-Serine + Acetyl-CoA <=> O-Acetyl-L-serine + CoA (R00586, EC 2.3.1.30). Catalysed by serine O-acetyltransferase: cysE (BSUW23_00475).
(2) O-Acetyl-L-serine + Hydrogen sulfide => L-Cysteine. O-Acetyl-L-serine + Hydrogen sulfide <=> L-Cysteine + Acetate (R00897, EC 2.5.1.47). Catalysed by cysteine synthase: cysK (BSUW23_00375), ytkP (BSUW23_14525).

Further reactions:
* S-Adenosyl-L-methionine => S-Adenosyl-L-homocysteine. S-Adenosyl-L-methionine + DNA cytosine <=> S-Adenosyl-L-homocysteine + 5-Methylcytosine in DNA (R04858, EC 2.1.1.37). Catalysed by DNA (cytosine-5)-methyltransferase 1: BSUW23_09675, BSUW23_20035.
* 1,2-Dihydroxy-5-(methylthio)pent-1-en-3-one => 3-(Methylthio)propanoate. 1,2-Dihydroxy-5-(methylthio)pent-1-en-3-one + Oxygen <=> 3-(Methylthio)propanoate + Formate + CO (R07363, EC 1.13.11.53). Catalysed by 1,2-dihydroxy-3-keto-5-methylthiopentene dioxygenase: mtnD.
* L-Homocysteine => L-Methionine. S-Methyl-L-methionine + L-Homocysteine <=> 2 L-Methionine (R11063, EC 2.1.1.10). Catalysed by homocysteine S-methyltransferase: mmuM (BSUW23_01225).
* L-Homoserine => O-Acetyl-L-homoserine. Acetyl-CoA + L-Homoserine <=> CoA + O-Acetyl-L-homoserine (R01776, EC 2.3.1.31). Catalysed by homoserine O-succinyltransferase/O-acetyltransferase: metA.
* O-Acetyl-L-homoserine => L-Homocysteine. O-Acetyl-L-homoserine + Thiosulfate + Thioredoxin + H+ <=> L-Homocysteine + Sulfite + Thioredoxin disulfide + Acetate (R02026). Catalysed by cystathionine gamma-synthase: metI.
* O-Acetyl-L-homoserine => L-Cystathionine. O-Acetyl-L-homoserine + L-Cysteine <=> L-Cystathionine + Acetate (R03217, EC 2.5.1.48). Catalysed by cystathionine gamma-synthase: metI.
* O-Succinyl-L-homoserine => 2-Oxobutanoate. O-Succinyl-L-homoserine + H2O <=> 2-Oxobutanoate + Succinate + Ammonia (R00999, EC 2.5.1.48). Catalysed by cystathionine gamma-synthase: metI.
* 2-Oxobutanoate <=> (S)-2-Aminobutanoate. (S)-2-Aminobutanoate + 2-Oxoglutarate <=> 2-Oxobutanoate + L-Glutamate (R10991, EC 2.6.1.42). Catalysed by branched-chain amino acid aminotransferase: ilvE (BSUW23_01215), ilvK (BSUW23_19115).
* O-Succinyl-L-homoserine => L-Homocysteine. O-Succinyl-L-homoserine + Hydrogen sulfide <=> L-Homocysteine + Succinate (R01288, EC 2.5.1.48). Catalysed by cystathionine gamma-synthase: metI.
* L-Cysteine <=> Pyruvate. L-Cysteine + H2O <=> Hydrogen sulfide + Pyruvate + Ammonia (R00782, EC 4.4.1.1, 4.4.1.13). Catalysed by cysteine-S-conjugate beta-lyase: metC; cysteine-S-conjugate beta-lyase: patB; cystathionine gamma-lyase / homocysteine desulfhydrase: mccB.
* L-Cysteine => 3-Sulfino-L-alanine. L-Cysteine + Oxygen <=> 3-Sulfino-L-alanine (R00893, EC 1.13.11.20). Catalysed by cysteine dioxygenase: cdoA (BSUW23_15120).
* 3-Sulfino-L-alanine => 3-Sulfinylpyruvate. 3-Sulfino-L-alanine + 2-Oxoglutarate <=> 3-Sulfinylpyruvate + L-Glutamate (R02619, EC 2.6.1.1). Catalysed by aspartate aminotransferase: aspB (BSUW23_10970); aspartate aminotransferase: yhdR (BSUW23_04840).
* Mercaptopyruvate => 3-Mercaptolactate. 3-Mercaptolactate + NAD+ <=> Mercaptopyruvate + NADH + H+ (R03104, EC 1.1.1.27). Catalysed by L-lactate dehydrogenase: ldh (BSUW23_01560).
* L-Cysteine <=> Mercaptopyruvate. L-Cysteine + 2-Oxoglutarate <=> Mercaptopyruvate + Glutamate (R00896, EC 2.6.1.1). Catalysed by aspartate aminotransferase: aspB; aspartate aminotransferase: yhdR.
* L-Cysteate <=> 3-Sulfopyruvate. L-Cysteate + 2-Oxoglutarate <=> 3-Sulfopyruvate + L-Glutamate (R02433, EC 2.6.1.1). Catalysed by aspartate aminotransferase: aspB; aspartate aminotransferase: yhdR.
* L-Cysteine <=> D-Cysteine (R00903, EC 5.1.1.10). Catalysed by amino-acid racemase: racX (BSUW23_16920).
* L-Cystine => Thiocysteine. L-Cystine + H2O <=> Pyruvate + Ammonia + Thiocysteine (R02408, EC 4.4.1.1, 4.4.1.13). Catalysed by cysteine-S-conjugate beta-lyase: metC; cysteine-S-conjugate beta-lyase: patB; cystathionine gamma-lyase / homocysteine desulfhydrase: mccB.
* L-Serine => Dehydroalanine. L-Serine <=> Dehydroalanine + H2O (R00590, EC 4.3.1.17). Catalysed by L-serine dehydratase: sdaAB (BSUW23_08155), sdaAA (BSUW23_08160).
* O-Phospho-L-serine <=> 3-Phosphonooxypyruvate. O-Phospho-L-serine + 2-Oxoglutarate <=> 3-Phosphonooxypyruvate + L-Glutamate (R04173, EC 2.6.1.52). Catalysed by phosphoserine aminotransferase: serC (BSUW23_05070).
* 3-Phosphonooxypyruvate <=> 3-Phospho-D-glycerate. 3-Phospho-D-glycerate + NAD+ <=> 3-Phosphonooxypyruvate + NADH + H+ (R01513, EC 1.1.1.95). Catalysed by D-3-phosphoglycerate dehydrogenase / 2-oxoglutarate reductase: serA (BSUW23_11330), yoaD (BSUW23_09900).
* O-Phospho-L-serine => L-Cysteine. O-Phospho-L-serine + Hydrogen sulfide <=> L-Cysteine + Orthophosphate (R07274, EC 2.5.1.47). Catalysed by cysteine synthase: cysK, ytkP.
* L-Methionine S-oxide => L-Methionine. L-Methionine + Thioredoxin disulfide + H2O <=> L-Methionine S-oxide + Thioredoxin (R02025, EC 1.8.4.14). Catalysed by L-methionine (R)-S-oxide reductase: ytsP (BSUW23_14360).
* (2R)-3-Sulfolactate <=> 3-Sulfopyruvate. (2R)-3-Sulfolactate + NAD+ <=> 3-Sulfopyruvate + NADH + H+ (R07136, EC 1.1.1.37). Catalysed by malate dehydrogenase: mdh (BSUW23_14155).

Name of this pathway: Cysteine and methionine metabolism - Bacillus subtilis subsp. spizizenii W23
KEGG pathway bss00270
Class: Metabolism > Amino acid metabolism

Modules complete in this genome:
* Cysteine biosynthesis, serine => cysteine (M00021)
* Methionine salvage pathway (M00034)
* Methionine biosynthesis, aspartate => homoserine => methionine (M00017)
* Cysteine biosynthesis, methionine => cysteine (M00609)
